Xenobiotics metabolism in Staphylococcus epidermidis VCU105
Subsystem of AGORA2 Staphylococcus epidermidis VCU105, a genome-scale metabolic model of Staphylococcus epidermidis VCU105, version 2.01. It holds 32 reactions and 30 genes.

- Aldophosphamide + H+ + NADH <=> Alcophosphamide + NAD+ in the cytosol. alcophosphamide:NAD+ oxidoreductase, encoded by SEVCU105_RS03620 or WP_001832329.1 or SEVCU105_RS02575.
- 1,4-Benzenedicarboxylic acid + H+ + NADH + O2 => (3S,4R)-3,4-Dihydroxycyclohexa-1,5-diene-1,4-dicarboxylate + NAD+ in the cytosol. benzene-1,4-dicarboxylate, NADH:oxygen oxidoreductase, encoded by EQW00_RS10435.
- H2O + NAD+ + o-Formylbenzoic acid <=> 2 H+ + NADH + Phthalate in the cytosol. 2-carboxybenzaldehyde dehydrogenase, encoded by WP_002439689.1 or SEVCU105_RS02060.
- Acetyl-CoA + Chloramphenicol <=> Chloramphenicol 3-acetate + CoA in the cytosol. Acetyl-CoA:chloramphenicol O3-acetyltransferase, encoded by SEVCU105_RS02950 or WP_001831747.1.
- cis-3-Chloro-2-propene-1-ol + NAD+ <=> cis-3-Chloroallyl aldehyde + H+ + NADH in the cytosol. cis-3-Chloro-2-propene-1-ol:NAD+ oxidoreductase, encoded by SEVCU105_RS02575 or WP_001832329.1 or SEVCU105_RS03620.
- Cyclopropylmelamine + H2O + H+ <=> N-Cyclopropylammeline + Ammonium in the cytosol. Cyromazine hydrolase, encoded by EQW00_RS06305 or SEVCU105_RS01140.
- N-Cyclopropylammeline + H2O + H+ <=> N-Cyclopropylammelide + Ammonium in the cytosol. N-Cyclopropylammeline Hydrolase, encoded by SEVCU105_RS01140 or EQW00_RS06305.
- N-Cyclopropylammelide + H2O + H+ <=> Cyanuric acid + Cyclopropylamine in the cytosol. N-Cyclopropylammelide Hydrolase, encoded by EQW00_RS06305 or SEVCU105_RS01140.
- 3,4-Dichloroaniline + Malonyl-CoA <=> N-(3,4-Dichlorophenyl)-malonamate + CoA in the cytosol. Malonyl-CoA:3,4-dichloroaniline N-malonyltransferase, encoded by SEVCU105_RS07890.
- Dichloromethane + H2O <=> 2 Hydrochloric Acid + formaldehyde in the cytosol. Dichloromethane chloride-lyase (chloride-hydrolysing), encoded by SEVCU105_RS06500 or WP_002467877.1.
- formaldehyde + Mycothiol + NAD+ <=> H+ + NADH + S-Formylmycothiol in the cytosol. formaldehyde:NAD+ oxidoreductase (mycothiol-formylating), encoded by WP_002439689.1 or SEVCU105_RS02060.
- 5,6-Dihydro-5-fluorouracil + H2O <=> alpha-Fluoro-beta-ureidopropionic acid + H+ in the cytosol. 5,6-dihydro-5-fluorouracil amidohydrolase, encoded by SEVCU105_RS09720.
- 5-Deoxy-5-fluorocytidine + H2O + H+ <=> 5-Deoxy-5-fluorouridine + Ammonium in the cytosol. 5-deoxy-5-fluorocytidine aminohydrolase, encoded by SEVCU105_RS04770.
- 5-Fluorodeoxyuridine + ATP <=> 5-Fluorodeoxyuridine monophosphate + ADP in the cytosol. ATP:5-fluorodeoxyuridine 5-phosphotransferase, encoded by cysC.
- 5-Fluorouracil + H+ + 5-Phospho-alpha-D-ribose 1-diphosphate <=> 5-Fluorouridine monophosphate + Diphosphate in the cytosol. 5-fluorouridine monophosphate:diphosphate phospho-alpha-D-ribosyl-transferase, encoded by WP_001831721.1 or SEVCU105_RS04805.
- ATP + Guanidinoethyl methyl phosphate <=> ADP + H+ + N-Phosphoguanidinoethyl methyl phosphate in the cytosol. ATP:guanidinoethyyl-methyl-phosphate phosphotransferase, encoded by SEVCU105_RS09590.
- Chloral Hydrate + H+ + NADH => Trichloroethanol + H2O + NAD+ in the cytosol. Trichloroethanol:NAD+ Oxidoreductase (EC 1.1.1.1), encoded by SEVCU105_RS02575 or WP_001832329.1 or SEVCU105_RS03620.
- 2-Hydroxy-4-hydroxymethyl-benzaldehyde + H2O + NAD+ <=> 4-Hydroxymethylsalicylate + 2 H+ + NADH in the cytosol. 4-Hydroxymethylsalicylaldehyde: NAD+ Oxidoreductase, encoded by WP_002439689.1 or SEVCU105_RS02060.
- 1-Hydroxy-2-naphthaldehyde + H2O + NAD+ <=> 1-Hydroxy-2-naphthoate + 2 H+ + NADH in the cytosol. 1-Hydroxy-2-naphthaldehyde: NAD+ Oxidoreductase, encoded by SEVCU105_RS02060 or WP_002439689.1.
- 4-Hydroxy-5-phenyltetrahydro-1,3-oxazin-2-one + NAD+ <=> 5-Phenyl-1,3-oxazinane-2,4-dione + H+ + NADH in the cytosol. 4-hydroxy-5-phenyltetrahydro-1,3-oxazin-2-one:NAD+ oxidoreductase, encoded by SEVCU105_RS02575 or SEVCU105_RS03620 or WP_001832329.1.
- ATP + Deoxy-5-methylcytidylate <=> 5-Methyldeoxycytidine diphosphate + ADP in the cytosol. ATP:5-methyldeoxycytidine-5-phosphate phosphotransferase, encoded by pyrH.
- H2O + 2-Hydroxy-3-methylbenzaldehyde + NAD+ <=> 3-Methylsalicylate + 2 H+ + NADH in the cytosol. 3-Methylsalicylaldehyde: NAD+ Oxidoreductase, encoded by SEVCU105_RS02060 or WP_002439689.1.
- 1-Naphthaldehyde + H2O + NAD+ <=> alpha-Naphthoic acid + 2 H+ + NADH in the cytosol. 1-Naphthaldehyde: NAD+ Oxidoreductase, encoded by WP_002439689.1 or SEVCU105_RS02060.
- 2-Naphthaldehyde + H2O + NAD+ <=> beta-Naphthoic acid + 2 H+ + NADH in the cytosol. 2-Naphthaldehyde: NAD+ Oxidoreductase, encoded by WP_002439689.1 or SEVCU105_RS02060.
- H2O + Penicillin <=> H+ + Penicilloic acid in the cytosol. Penicillin hydrolase, encoded by SEVCU105_RS09720.
- H2O + Pentanamide <=> Valeric Acid + Ammonium in the cytosol. Pentanamide amidohydrolase, encoded by pxpB or EQW00_RS06230 or EQW00_RS10175 or EQW00_RS10180.
- H2O + Penicillin G => Benzylpenicilloic acid + H+ in the cytosol. Penicillin G Hydrolase, encoded by SEVCU105_RS09720.
- 2-Phenyl-1,3-propanediol monocarbamate + NAD+ <=> 3-Carbamoyl-2-phenylpropionaldehyde + H+ + NADH in the cytosol. 2-phenyl-1,3-propanediol monocarbamate:NAD+ oxidoreductase, encoded by SEVCU105_RS02575 or WP_001832329.1 or SEVCU105_RS03620.
- ATP + Streptomycin <=> ADP + Streptomycin 6-phosphate in the cytosol. ATP:streptomycin 6-phosphotransferase, encoded by SEVCU105_RS05200 or SEVCU105_RS05195.
- NAD+ + trans-3-Chloro-2-propene-1-ol <=> H+ + NADH + trans-3-Chloroallyl aldehyde in the cytosol. trans-3-Chloro-2-propene-1-ol:NAD+ oxidoreductase, encoded by WP_001832329.1 or SEVCU105_RS03620 or SEVCU105_RS02575.
- 6-Thioinosine 5-monophosphate + H2O + NAD+ <=> 6-Thioxanthine 5-monophosphate + H+ + NADH in the cytosol. 6-thioinosine 5-monophosphate:NAD+ oxidoreductase, encoded by WP_002470692.1.
- ATP + Viomycin <=> ADP + H+ + O-Phosphoviomycin in the cytosol. ATP:viomycin O-phosphotransferase, encoded by SEVCU105_RS01235 or WP_002470339.1 or EQW00_RS06400.